One subsystem of 1400147.3 (emmamglass/ProbioticsAndWomensHealth), a genome-scale metabolic model of Enterobacter cloacae UCI 24: 4 reactions and 5 genes.
The model file names no subsystems; reactions are grouped by the subsystem or pathway that their identifiers have in BiGG, VMH, KEGG or MetaCyc, so a group may be only a fragment of its pathway.
The model names genes by KEGG entries, such as ecln:ECNIH4_21675. These are probably homologs, not this organism's own genes.

1. 7-methyl-3-oxo-6-octenoyl-CoA:acetyl-CoA C-acyltransferase, EC 2.3.1.-, 2.3.1.16
   7-Methyl-3-oxo-6-octenoyl-CoA + CoA ⇌ 5-Methylhex-4-enoyl-CoA + Acetyl-CoA  (cytosol)
   Genes: ecln:ECNIH4_21675 or ecln:ECNIH4_06900

2. 3-methylcrotonyl-CoA:acetyl-CoA C-acyltransferase, EC 2.3.1.-, 2.3.1.16
   5-Methyl-3-oxo-4-hexenoyl-CoA + CoA ⇌ Dimethylacryloyl-CoA + Acetyl-CoA  (cytosol)
   Genes: ecln:ECNIH4_21675 or ecln:ECNIH4_06900

3. 3-hydroxy-5-methylhex-4-enoyl-CoA hydro-lyase, EC 4.2.1.-, 4.2.1.17
   (2E)-5-Methylhexa-2,4-dienoyl-CoA + H2O ⇌ 3-Hydroxy-5-methylhex-4-enoyl-CoA  (cytosol)
   Genes: eno:ECENHK_21130 or ecln:ECNIH4_06905 or ecln:ECNIH4_12395

4. 3-hydroxy-5-methylhex-4-enoyl-CoA:NAD+ oxidoreductase, EC 1.1.1.35
   3-Hydroxy-5-methylhex-4-enoyl-CoA + NAD ⇌ 5-Methyl-3-oxo-4-hexenoyl-CoA + NADH + H+  (cytosol)
   Genes: eno:ECENHK_21130 or ecln:ECNIH4_06905

Genes: ecln:ECNIH4_21675, ecln:ECNIH4_06900, eno:ECENHK_21130, ecln:ECNIH4_06905, ecln:ECNIH4_12395

Subsystem: Geraniol degradation